Milne2011 - Genome-scale metabolic network of Clostridium beijerinckii (iCB925) (PhysiCelldFBA/PhysiCelldFBA): Pyruvate metabolism
Organism: an organism or community that the file does not name
6 reactions and 17 genes.
The model file names no subsystems; reactions are grouped by the subsystem or pathway that their identifiers have in BiGG, VMH, KEGG or MetaCyc, so a group may be only a fragment of its pathway.

- acald + coa + nad <-> accoa + h + nadh in the cytoplasm. Acetaldehyde dehydrogenase (acetylating) (EC 1.2.1.10), encoded by Cbei_0305 or Cbei_1722 or Cbei_2181.
- gthrd + lald-D + nad <-> h + lgt-S + nadh in the cytoplasm. D-Lactaldehyde NAD+ oxidoreductase (glutathione-formylating), encoded by Cbei_1464.
- h2o + lald-D + nad -> 2 h + lac-D + nadh in the cytoplasm. Lactaldehyde dehydrogenase, mitochondrial (EC 1.2.1.23, 1.2.1.3), encoded by Cbei_0729 or Cbei_4936 or Cbei_2282 or Cbei_0727.
- lac-D + nad <-> h + nadh + pyr in the cytoplasm. D-lactate dehydrogenase (EC 1.1.1.28), encoded by Cbei_1506.
- coa + pyr -> accoa + for in the cytoplasm. Pyruvate formate lyase (EC 2.3.1.54), encoded by Cbei_1011 or Cbei_4061 or Cbei_1009 or Cbei_0705 or Cbei_0315.
- coa + fdxox + pyr -> accoa + co2 + fdxrd + h in the cytoplasm. POR4, encoded by Cbei_1853 or Cbei_4318 or Cbei_1458.